Cardiolipin Biosynthesis CL(i-12:0/a-13:0/a-13:0/i-19:0)[rac] (SMP0408219)

Organism: Mus musculus
Category: Metabolite Pathway / Metabolic

Description
Cardiolipin (CL) is an important component of the inner mitochondrial membrane where it constitutes about 20% of the total lipid composition. It is essential for the optimal function of numerous enzymes that are involved in mitochondrial energy metabolism (Wikipedia). Cardiolipin biosynthesis occurs mainly in the mitochondria, but there also exists an alternative synthesis route for CDP-diacylglycerol that takes place in the endoplasmic reticulum. This second route may supplement this pathway. All membrane-localized enzymes are coloured dark green in the image. First, dihydroxyacetone phosphate (or glycerone phosphate) from glycolysis is used by the cytosolic enzyme glycerol-3-phosphate dehydrogenase [NAD(+)] to synthesize sn-glycerol 3-phosphate. Second, the mitochondrial outer membrane enzyme glycerol-3-phosphate acyltransferase esterifies an acyl-group to the sn-1 position of sn-glycerol 3-phosphate to form 1-acyl-sn-glycerol 3-phosphate (lysophosphatidic acid or LPA). Third, the enzyme 1-acyl-sn-glycerol-3-phosphate acyltransferase converts LPA into phosphatidic acid (PA or 1,2-diacyl-sn-glycerol 3-phosphate) by esterifying an acyl-group to the sn-2 position of the glycerol backbone. PA is then transferred to the inner mitochondrial membrane to continue cardiolipin synthesis. Fourth, magnesium-dependent phosphatidate cytidylyltransferase catalyzes the conversion of PA into CDP-diacylglycerol. Fifth, CDP-diacylglycerol--glycerol-3-phosphate 3-phosphatidyltransferase synthesizes phosphatidylglycerophosphate (PGP). Sixth, phosphatidylglycerophosphatase and protein-tyrosine phosphatase dephosphorylates PGP to form phosphatidylglycerol (PG). Last, cardiolipin synthase catalyzes the synthesis of cardiolipin by transferring a phosphatidyl group from a second CDP-diacylglycerol to PG. It requires a divalent metal cation cofactor.

Reactions among these elements
1. Dihydroxyacetone phosphate + NADH => Glycerol 3-phosphate + NAD; catalysed by Glycerol-3-phosphate dehydrogenase [NAD(+)], cytoplasmic (Gpd1)
2. Isododecanoyl-CoA + Glycerol 3-phosphate => Coenzyme A + LysoPA(i-12:0/0:0); catalysed by Glycerol-3-phosphate acyltransferase
3. LysoPA(i-12:0/0:0) + Anteisotridecanoyl-CoA => PA(i-12:0/a-13:0) + Coenzyme A; catalysed by 1-Acyl-sn-glycerol-3-phosphate acyltransferase epsilon
4. Cytidine triphosphate + PA(i-12:0/a-13:0) => Pyrophosphate + CDP-DG(i-12:0/a-13:0); catalysed by Phosphatidate cytidylyltransferase 2
5. CDP-DG(i-12:0/a-13:0) + Glycerol 3-phosphate => PGP(i-12:0/a-13:0) + Cytidine monophosphate; catalysed by CDP-diacylglycerol--glycerol-3-phosphate 3-phosphatidyltransferase, mitochondrial

Proteins
Glycerol-3-phosphate dehydrogenase [NAD(+)], cytoplasmic (Gpd1, P13707); Glycerol-3-phosphate dehydrogenase [NAD(+)], cytoplasmic (Gpd1, Q5DTS5); 1-Acyl-sn-glycerol-3-phosphate acyltransferase epsilon (Agpat5, Q9D1E8); 1-acyl-sn-glycerol-3-phosphate acyltransferase epsilon (Agpat5, Q8CGN6); Phosphatidate cytidylyltransferase 2 (Cds2, Q99L43); Phosphatidate cytidylyltransferase 2 (Cds2, Q6NSU1); CDP-diacylglycerol--glycerol-3-phosphate 3-phosphatidyltransferase, mitochondrial (Pgs1, Q8BHF7); CDP-diacylglycerol--glycerol-3-phosphate 3-phosphatidyltransferase, mitochondrial (Pgs1, Q8R4R7); Phosphatidylglycerophosphatase and protein-tyrosine phosphatase 1 (Ptpmt1, Q66GT5); Phosphatidylglycerophosphatase and protein-tyrosine phosphatase 1 (Ptpmt1, Q9D622); Glycerol-3-phosphate acyltransferase; Cardiolipin synthase

Genes in the diagram
Gpam, Crls1

Metabolites
Anteisotridecanoyl-CoA; CDP-DG(a-13:0/i-19:0); CDP-DG(i-12:0/a-13:0); Coenzyme A; Cytidine monophosphate; Cytidine triphosphate; Dihydroxyacetone phosphate; Glycerol 3-phosphate; Hydrogen Ion; Isododecanoyl-CoA; LysoPA(i-12:0/0:0); NAD; NADH; PA(i-12:0/a-13:0); PG(16:0/16:0); PGP(i-12:0/a-13:0); Phosphate; Pyrophosphate; Water

References
PMID 3027100, PMID 3755721, PMID 3015943, PMID 1721057, PMID 16682971, PMID 16141072